Path2Models BMID000000141183: Glutathione metabolism
Organism: Francisella sp. (strain TX077308)
14 reactions and 15 genes.
The model assigns no subsystems; reactions are grouped by the KEGG pathway of their KEGG reaction, so a group may be only a fragment of its pathway. Arrows are two-way because the pipeline did not curate directions.

1. (5-Glutamyl)-peptide:amino-acid 5-glutamyltransferase (MNXR48635_i), EC 2.3.2.2
   H2O + R-S-Glutathione <=> H(+) + R-S-Cysteinylglycine + L-glutamate  (intracellular)
   Genes: F7308_1193

2. R04951 (MNXR15854_i), EC 3.4.11.1, 3.4.11.2, 3.4.11.23, 3.4.13.-
   H2O + R-S-Cysteinylglycine <=> S-alkyl-L-cysteine + glycine  (intracellular)
   Genes: F7308_1971 or F7308_1450 or F7308_1659

3. gamma-L-glutamyl-L-cysteine:glycine ligase (ADP-forming) (MNXR2832_i), EC 6.3.2.3
   H(+) + glutathione + ADP + phosphate <=> glycine + ATP + L-gamma-glutamyl-L-cysteinate(1-)  (intracellular)
   Genes: F7308_1302 or MetaCyc_GHZ6_1337_MONOMER

4. L-glutamate:L-cysteine gamma-ligase (ADP-forming) (MNXR32879_i), EC 6.3.2.2
   H(+) + L-gamma-glutamyl-L-cysteinate(1-) + ADP + phosphate <=> ATP + L-cysteine zwitterion + L-glutamate  (intracellular)
   Genes: F7308_0280 or MetaCyc_GHZ6_282_MONOMER

5. L-cysteinylglycine dipeptidase (MNXR718_i), EC 3.4.11.1, 3.4.11.2, 3.4.11.23, 3.4.13.-, 3.4.13.18, 3.4.13.3
   H2O + L-cysteinylglycine <=> glycine + L-cysteine zwitterion  (intracellular)
   Genes: F7308_1971 or F7308_1450 or F7308_1659 or MetaCyc_GHZ6_2014_MONOMER

6. glutathione gamma-glutamylaminopeptidase (MNXR31648_i), EC 2.3.2.2, 3.4.11.4, 3.4.19.13
   H2O + glutathione <=> L-cysteinylglycine + L-glutamate  (intracellular)
   Genes: F7308_1193

7. glutathione:L-amino-acid 5-glutamyltransferase (MNXR54737_i), EC 2.3.2.2
   H(+) + an L-amino acid + glutathione <=> 5-L-glutamyl amino acid + L-cysteinylglycine  (intracellular)
   Genes: F7308_1193 or MetaCyc_GHZ6_1227_MONOMER

8. (5-L-Glutamyl)-L-amino-acid 5-glutamyltransferase (cyclizing) (MNXR54280_i), EC 2.3.2.4
   H(+) + an L-amino acid + 5-oxo-L-prolinate <=> 5-L-glutamyl amino acid  (intracellular)

9. 5-oxo-L-proline amidohydrolase (ATP-hydrolysing) (MNXR33124_i), EC 3.5.2.9
   2 H2O + ATP + 5-oxo-L-prolinate <=> H(+) + ADP + L-glutamate + phosphate  (intracellular)

10. Isocitrate:NADP+ oxidoreductase (decarboxylating) (MNXR31729_i), EC 1.1.1.42
   CO(2) + 2-oxoglutarate + NADPH <=> NADP(+) + isocitrate(3-)  (intracellular)
   Genes: F7308_0837

11. glutathione:NADP+ oxidoreductase (MNXR2826_i), EC 1.6.4.2, 1.8.1.7
   H(+) + glutathione disulfide(2-) + NADPH <=> NADP(+) + 2 glutathione  (intracellular)
   Genes: F7308_1336 or MetaCyc_GHZ6_1371_MONOMER

12. glutathione:hydrogen-peroxide oxidoreductase (MNXR2828_i), EC 1.11.1.9
   hydrogen peroxide + 2 glutathione <=> glutathione disulfide(2-) + 2 H2O  (intracellular)
   Genes: F7308_1479 or MetaCyc_GHZ6_1513_MONOMER

13. glutathione:lipid-hydroperoxide oxidoreductase (MNXR59453_i), EC 1.11.1.12
   lipid + glutathione disulfide(2-) + 2 H2O <=> alkyl hydroperoxide + 2 glutathione  (intracellular)
   Genes: MetaCyc_GHZ6_1513_MONOMER

14. D-glucose-6-phosphate:NADP+ 1-oxidoreductase (MNXR2456_i), EC 1.1.1.49
   H(+) + 6-O-phosphono-D-glucono-1,5-lactone + NADPH <=> NADP(+) + beta-D-glucose 6-phosphate(2-)  (intracellular)